Transport, Golgi Apparatus in an organism or community that the file does not name
Subsystem of Automatically generated model for Zebrafish-Liver-wt - Zebrafish-Liver-wt (SimonLammmm/ad-pd-retinoid), a genome-scale metabolic model of an organism or community that the file does not name. It holds 3 reactions.
The model file names no subsystems; reactions are grouped by the subsystem or pathway that their identifiers have in BiGG, VMH, KEGG or MetaCyc, so a group may be only a fragment of its pathway.

1. Transport water, golgi (H2Otg)
   H2O [cytoplasm] <=> H2O [Golgi apparatus lumen]

2. phosphatidylcholine scramblase (PCHOL_HStg)
   Phosphatidylcholine [cytoplasm] <=> Phosphatidylcholine [Golgi apparatus lumen]

3. phosphatidylethanolamine scramblase (PE_HStg)
   Phosphatidylethanolamine [cytoplasm] <=> Phosphatidylethanolamine [Golgi apparatus lumen]